Metabolic pathways - Candidatus Portiera aleyrodidarum MED (Bemisia tabaci)
KEGG pathway paly01100
Organism: Candidatus Portiera aleyrodidarum MED (Bemisia tabaci) (Prokaryotes > Bacteria > other Gammaproteobacteria > Portiera)
Projected from a reference pathway through KEGG orthologs, so not all of it need apply to this organism.
Class: Pathway map

[Shikimate pathway, phosphoenolpyruvate + erythrose-4P => chorismate (module M00022, complete in this genome)]
(1) Phosphoenolpyruvate + D-Erythrose 4-phosphate <=> 2-Dehydro-3-deoxy-D-arabino-heptonate 7-phosphate. Phosphoenolpyruvate + D-Erythrose 4-phosphate + H2O <=> 2-Dehydro-3-deoxy-D-arabino-heptonate 7-phosphate + Orthophosphate (R01826, EC 2.5.1.54). Catalysed by 3-deoxy-7-phosphoheptulonate synthase: O3E_01005.
(2) 2-Dehydro-3-deoxy-D-arabino-heptonate 7-phosphate <=> 3-Dehydroquinate. 2-Dehydro-3-deoxy-D-arabino-heptonate 7-phosphate <=> 3-Dehydroquinate + Orthophosphate (R03083, EC 4.2.3.4). Catalysed by 3-dehydroquinate synthase: O3E_00970.
(3) 3-Dehydroquinate <=> 3-Dehydroshikimate. 3-Dehydroquinate <=> 3-Dehydroshikimate + H2O (R03084, EC 4.2.1.10). Catalysed by 3-dehydroquinate dehydratase II: O3E_01185.
(4) 3-Dehydroshikimate <=> Shikimate. Shikimate + NADP+ <=> 3-Dehydroshikimate + NADPH + H+ (R02413, EC 1.1.1.25). Catalysed by shikimate dehydrogenase: O3E_01245.
(5) Shikimate <=> Shikimate 3-phosphate. ATP + Shikimate <=> ADP + Shikimate 3-phosphate (R02412, EC 2.7.1.71). Catalysed by shikimate kinase: O3E_00975.
(6) Shikimate 3-phosphate <=> 5-O-(1-Carboxyvinyl)-3-phosphoshikimate. Phosphoenolpyruvate + Shikimate 3-phosphate <=> Orthophosphate + 5-O-(1-Carboxyvinyl)-3-phosphoshikimate (R03460, EC 2.5.1.19). Catalysed by 3-phosphoshikimate 1-carboxyvinyltransferase: O3E_00900.
(7) 5-O-(1-Carboxyvinyl)-3-phosphoshikimate <=> Chorismate. 5-O-(1-Carboxyvinyl)-3-phosphoshikimate <=> Chorismate + Orthophosphate (R01714, EC 4.2.3.5). Catalysed by chorismate synthase: O3E_00930.

[Tryptophan biosynthesis, chorismate => tryptophan (module M00023, complete in this genome)]
(1) Chorismate <=> Anthranilate. Chorismate + Ammonia <=> Anthranilate + Pyruvate + H2O (R00985, EC 4.1.3.27). Catalysed by anthranilate synthase component I: O3E_01465; anthranilate synthase component II: O3E_01470. Alternatively: Chorismate + L-Glutamine <=> Anthranilate + Pyruvate + L-Glutamate (R00986, EC 4.1.3.27). Catalysed by anthranilate synthase component I: O3E_01465; anthranilate synthase component II: O3E_01470.
(2) Anthranilate <=> N-(5-Phospho-D-ribosyl)anthranilate. N-(5-Phospho-D-ribosyl)anthranilate + Diphosphate <=> Anthranilate + 5-Phospho-alpha-D-ribose 1-diphosphate (R01073, EC 2.4.2.18). Catalysed by anthranilate phosphoribosyltransferase: O3E_01475.
(3) N-(5-Phospho-D-ribosyl)anthranilate <=> 1-(2-Carboxyphenylamino)-1-deoxy-D-ribulose 5-phosphate (R03509, EC 5.3.1.24). Catalysed by phosphoribosylanthranilate isomerase: O3E_00240.
(4) 1-(2-Carboxyphenylamino)-1-deoxy-D-ribulose 5-phosphate <=> Indoleglycerol phosphate. 1-(2-Carboxyphenylamino)-1-deoxy-D-ribulose 5-phosphate <=> Indoleglycerol phosphate + CO2 + H2O (R03508, EC 4.1.1.48). Catalysed by indole-3-glycerol phosphate synthase: O3E_01480.
(5) Indoleglycerol phosphate <=> L-Tryptophan. L-Serine + Indoleglycerol phosphate <=> L-Tryptophan + D-Glyceraldehyde 3-phosphate + H2O (R02722, EC 4.2.1.20). Catalysed by tryptophan synthase alpha chain: trpA (O3E_01385); tryptophan synthase beta chain: O3E_01380.

[Threonine biosynthesis, aspartate => homoserine => threonine (module M00018, complete in this genome)]
(1) L-Aspartate <=> 4-Phospho-L-aspartate. ATP + L-Aspartate <=> ADP + 4-Phospho-L-aspartate (R00480, EC 2.7.2.4). Catalysed by aspartate kinase: O3E_01360.
(2) 4-Phospho-L-aspartate <=> L-Aspartate 4-semialdehyde. L-Aspartate 4-semialdehyde + Orthophosphate + NADP+ <=> 4-Phospho-L-aspartate + NADPH + H+ (R02291, EC 1.2.1.11). Catalysed by aspartate-semialdehyde dehydrogenase: O3E_00230.
(3) L-Aspartate 4-semialdehyde <=> L-Homoserine. L-Homoserine + NAD+ <=> L-Aspartate 4-semialdehyde + NADH + H+ (R01773, EC 1.1.1.3). Catalysed by homoserine dehydrogenase: O3E_01690. Alternatively: L-Homoserine + NADP+ <=> L-Aspartate 4-semialdehyde + NADPH + H+ (R01775, EC 1.1.1.3). Catalysed by homoserine dehydrogenase: O3E_01690.
(4) L-Homoserine <=> O-Phospho-L-homoserine. ATP + L-Homoserine <=> ADP + O-Phospho-L-homoserine (R01771, EC 2.7.1.39). Catalysed by homoserine kinase type II: O3E_01590.
(5) O-Phospho-L-homoserine <=> L-Threonine. O-Phospho-L-homoserine + H2O <=> L-Threonine + Orthophosphate (R01466, EC 4.2.3.1). Catalysed by threonine synthase: O3E_01695.

[Lycopene biosynthesis, geranylgeranyl-PP => lycopene (module M00097, complete in this genome)]
(1) Geranylgeranyl diphosphate <=> Prephytoene diphosphate. 2 Geranylgeranyl diphosphate <=> Diphosphate + Prephytoene diphosphate (R02065, EC 2.5.1.32). Catalysed by 15-cis-phytoene synthase: O3E_01520.
(2) Prephytoene diphosphate <=> 15-cis-Phytoene. Prephytoene diphosphate <=> Diphosphate + 15-cis-Phytoene (R04218, EC 2.5.1.32). Catalysed by 15-cis-phytoene synthase: O3E_01520.
(3) 15-cis-Phytoene <=> 15,9'-dicis-Phytofluene. Reaction R09653. No gene is listed for this step.
(4) 15,9'-dicis-Phytofluene <=> 9,15,9'-tricis-zeta-Carotene. Reaction R09654. No gene is listed for this step.
(5) 9,15,9'-tricis-zeta-Carotene <=> 9,9'-dicis-zeta-Carotene. Reaction R09655. No gene is listed for this step.
(6) 9,9'-dicis-zeta-Carotene <=> 7,9,9'-tricis-Neurosporene. Reaction R09656. No gene is listed for this step.
(7) 7,9,9'-tricis-Neurosporene <=> 7,9,7',9'-tetracis-Lycopene. Reaction R09658. No gene is listed for this step.
(8) 7,9,7',9'-tetracis-Lycopene <=> Lycopene. Reaction R07512. No gene is listed for this step.
(9) From the product of step 2: 15-cis-Phytoene <=> all-trans-Phytofluene. 15-cis-Phytoene + Acceptor <=> all-trans-Phytofluene + Reduced acceptor (R09692, EC 1.3.99.28, 1.3.99.29, 1.3.99.31). Catalysed by phytoene desaturase: O3E_01525.
(10) all-trans-Phytofluene <=> all-trans-zeta-Carotene. all-trans-Phytofluene + Acceptor <=> all-trans-zeta-Carotene + Reduced acceptor (R04787, EC 1.3.99.28, 1.3.99.29, 1.3.99.31). Catalysed by phytoene desaturase: O3E_01525.
(11) all-trans-zeta-Carotene <=> all-trans-Neurosporene. all-trans-zeta-Carotene + Reduced acceptor + Oxygen <=> all-trans-Neurosporene + 2 H2O + Acceptor (R04798, EC 1.3.99.26, 1.3.99.28, 1.3.99.31). Catalysed by phytoene desaturase: O3E_01525.
(12) all-trans-Neurosporene <=> Lycopene. all-trans-Neurosporene + Reduced acceptor + Oxygen <=> Lycopene + Acceptor + 2 H2O (R04800, EC 1.3.99.26, 1.3.99.31). Catalysed by phytoene desaturase: O3E_01525.

[Leucine biosynthesis, 2-oxoisovalerate => 2-oxoisocaproate (module M00432, complete in this genome)]
(1) 3-Methyl-2-oxobutanoic acid + Acetyl-CoA <=> alpha-Isopropylmalate. alpha-Isopropylmalate + CoA <=> Acetyl-CoA + 3-Methyl-2-oxobutanoic acid + H2O (R01213, EC 2.3.3.13). Catalysed by 2-isopropylmalate synthase: O3E_00940.
(2) alpha-Isopropylmalate => (2R,3S)-3-Isopropylmalate. alpha-Isopropylmalate <=> 2-Isopropylmaleate + H2O (R03968, EC 4.2.1.33). Catalysed by 3-isopropylmalate/(R)-2-methylmalate dehydratase large subunit: O3E_00925; 3-isopropylmalate/(R)-2-methylmalate dehydratase small subunit: O3E_00220. Then: (2R,3S)-3-Isopropylmalate <=> 2-Isopropylmaleate + H2O (R04001, EC 4.2.1.33). Catalysed by 3-isopropylmalate/(R)-2-methylmalate dehydratase large subunit: O3E_00925; 3-isopropylmalate/(R)-2-methylmalate dehydratase small subunit: O3E_00220.
(3) (2R,3S)-3-Isopropylmalate <=> 4-Methyl-2-oxopentanoate. (2R,3S)-3-Isopropylmalate + NAD+ <=> (2S)-2-Isopropyl-3-oxosuccinate + NADH + H+ (R04426, EC 1.1.1.85). Catalysed by 3-isopropylmalate dehydrogenase: O3E_00225. Then: 4-Methyl-2-oxopentanoate + CO2 <=> (2S)-2-Isopropyl-3-oxosuccinate (R01652). Non-enzymatic.

[Valine/isoleucine biosynthesis, pyruvate => valine / 2-oxobutanoate => isoleucine (module M00019, partly present)]
(1) Pyruvate <=> (S)-2-Acetolactate. (S)-2-Acetolactate + CO2 <=> 2 Pyruvate (R00226, EC 2.2.1.6). Catalysed by acetolactate synthase I/II/III large subunit: O3E_01660; acetolactate synthase I/III small subunit: ilvH (O3E_01665).
(2) (S)-2-Acetolactate <=> 3-Hydroxy-3-methyl-2-oxobutanoic acid (R05071, EC 1.1.1.86). Catalysed by ketol-acid reductoisomerase: O3E_01670.
(3) 3-Hydroxy-3-methyl-2-oxobutanoic acid => (R)-2,3-Dihydroxy-3-methylbutanoate. (R)-2,3-Dihydroxy-3-methylbutanoate + NADP+ <=> 3-Hydroxy-3-methyl-2-oxobutanoic acid + NADPH + H+ (R04440, EC 1.1.1.86). Catalysed by ketol-acid reductoisomerase: O3E_01670.
  Alternative to steps 2-3: (S)-2-Acetolactate => (R)-2,3-Dihydroxy-3-methylbutanoate. (R)-2,3-Dihydroxy-3-methylbutanoate + NADP+ <=> (S)-2-Acetolactate + NADPH + H+ (R04439, EC 1.1.1.86). Catalysed by ketol-acid reductoisomerase: O3E_01670.
(4) (R)-2,3-Dihydroxy-3-methylbutanoate <=> 3-Methyl-2-oxobutanoic acid. (R)-2,3-Dihydroxy-3-methylbutanoate <=> 3-Methyl-2-oxobutanoic acid + H2O (R04441, EC 4.2.1.9). Catalysed by dihydroxy-acid dehydratase: O3E_00285.
(5) 3-Methyl-2-oxobutanoic acid <=> L-Valine. Reaction R01214. No gene is listed for this step.
(6) New starting compound: 2-Oxobutanoate <=> (S)-2-Aceto-2-hydroxybutanoate. Pyruvate + 2-Oxobutanoate <=> (S)-2-Aceto-2-hydroxybutanoate + CO2 (R08648, EC 2.2.1.6). Catalysed by acetolactate synthase I/II/III large subunit: O3E_01660; acetolactate synthase I/III small subunit: ilvH.
(7) (S)-2-Aceto-2-hydroxybutanoate <=> (R)-3-Hydroxy-3-methyl-2-oxopentanoate (R05069, EC 1.1.1.86). Catalysed by ketol-acid reductoisomerase: O3E_01670.
(8) (R)-3-Hydroxy-3-methyl-2-oxopentanoate => (R)-2,3-Dihydroxy-3-methylpentanoate. (R)-2,3-Dihydroxy-3-methylpentanoate + NADP+ <=> (R)-3-Hydroxy-3-methyl-2-oxopentanoate + NADPH + H+ (R05068, EC 1.1.1.86). Catalysed by ketol-acid reductoisomerase: O3E_01670.
(9) (R)-2,3-Dihydroxy-3-methylpentanoate <=> (S)-3-Methyl-2-oxopentanoic acid. (R)-2,3-Dihydroxy-3-methylpentanoate <=> (S)-3-Methyl-2-oxopentanoic acid + H2O (R05070, EC 4.2.1.9). Catalysed by dihydroxy-acid dehydratase: O3E_00285.
(10) (S)-3-Methyl-2-oxopentanoic acid <=> L-Isoleucine. Reaction R02199. No gene is listed for this step.

[Histidine biosynthesis, PRPP => histidine (module M00026, partly present)]
(1) 5-Phospho-alpha-D-ribose 1-diphosphate <=> 1-(5-Phospho-D-ribosyl)-ATP. 1-(5-Phospho-D-ribosyl)-ATP + Diphosphate <=> ATP + 5-Phospho-alpha-D-ribose 1-diphosphate (R01071, EC 2.4.2.17). Catalysed by ATP phosphoribosyltransferase: hisG (O3E_01545); ATP phosphoribosyltransferase regulatory subunit: O3E_00305.
(2) 1-(5-Phospho-D-ribosyl)-ATP <=> Phosphoribosyl-AMP. 1-(5-Phospho-D-ribosyl)-ATP + H2O <=> Phosphoribosyl-AMP + Diphosphate (R04035, EC 3.6.1.31). Catalysed by phosphoribosyl-ATP pyrophosphohydrolase: O3E_00995.
(3) Phosphoribosyl-AMP <=> 5-(5-Phospho-D-ribosylaminoformimino)-1-(5-phosphoribosyl)-imidazole-4-carboxamide. Phosphoribosyl-AMP + H2O <=> 5-(5-Phospho-D-ribosylaminoformimino)-1-(5-phosphoribosyl)-imidazole-4-carboxamide (R04037, EC 3.5.4.19). Catalysed by phosphoribosyl-AMP cyclohydrolase: O3E_00850.
(4) 5-(5-Phospho-D-ribosylaminoformimino)-1-(5-phosphoribosyl)-imidazole-4-carboxamide <=> N-(5'-Phospho-D-1'-ribulosylformimino)-5-amino-1-(5''-phospho-D-ribosyl)-4-imidazolecarboxamide (R04640, EC 5.3.1.16). Catalysed by phosphoribosylformimino-5-aminoimidazole carboxamide ribotide isomerase: O3E_01605.
(5) N-(5'-Phospho-D-1'-ribulosylformimino)-5-amino-1-(5''-phospho-D-ribosyl)-4-imidazolecarboxamide <=> D-erythro-1-(Imidazol-4-yl)glycerol 3-phosphate. N-(5'-Phospho-D-1'-ribulosylformimino)-5-amino-1-(5''-phospho-D-ribosyl)-4-imidazolecarboxamide + L-Glutamine <=> D-erythro-1-(Imidazol-4-yl)glycerol 3-phosphate + 1-(5'-Phosphoribosyl)-5-amino-4-imidazolecarboxamide + L-Glutamate (R04558, EC 4.3.2.10). Catalysed by imidazole glycerol-phosphate synthase subunit HisF: O3E_01600; imidazole glycerol-phosphate synthase subunit HisH: O3E_01625.
(6) D-erythro-1-(Imidazol-4-yl)glycerol 3-phosphate <=> 3-(Imidazol-4-yl)-2-oxopropyl phosphate. D-erythro-1-(Imidazol-4-yl)glycerol 3-phosphate <=> 3-(Imidazol-4-yl)-2-oxopropyl phosphate + H2O (R03457, EC 4.2.1.19). Catalysed by imidazoleglycerol-phosphate dehydratase: O3E_01630.
(7) 3-(Imidazol-4-yl)-2-oxopropyl phosphate <=> L-Histidinol phosphate. L-Histidinol phosphate + 2-Oxoglutarate <=> 3-(Imidazol-4-yl)-2-oxopropyl phosphate + L-Glutamate (R03243, EC 2.6.1.9). Catalysed by histidinol-phosphate aminotransferase: O3E_01595.
(8) L-Histidinol phosphate <=> L-Histidinol. Reaction R03013. No gene is listed for this step.
(9) L-Histidinol <=> L-Histidinal. Reaction R03012. No gene is listed for this step.
(10) L-Histidinal <=> L-Histidine. Reaction R01163. No gene is listed for this step.

[Lysine biosynthesis, succinyl-DAP pathway, aspartate => lysine (module M00016, partly present)]
(1) L-Aspartate <=> 4-Phospho-L-aspartate. Reaction R00480 (O3E_01360), as in step 1 of module M00018.
(2) 4-Phospho-L-aspartate <=> L-Aspartate 4-semialdehyde. Reaction R02291 (O3E_00230), as in step 2 of module M00018.
(3) L-Aspartate 4-semialdehyde <=> (2S,4S)-4-Hydroxy-2,3,4,5-tetrahydrodipicolinate. L-Aspartate 4-semialdehyde + Pyruvate <=> (2S,4S)-4-Hydroxy-2,3,4,5-tetrahydrodipicolinate + H2O (R10147, EC 4.3.3.7). Catalysed by 4-hydroxy-tetrahydrodipicolinate synthase: O3E_00885.
(4) (2S,4S)-4-Hydroxy-2,3,4,5-tetrahydrodipicolinate <=> 2,3,4,5-Tetrahydrodipicolinate. Reaction R04198 or R04199. No gene is listed for this step.
(5) 2,3,4,5-Tetrahydrodipicolinate <=> N-Succinyl-2-L-amino-6-oxoheptanedioate. Succinyl-CoA + 2,3,4,5-Tetrahydrodipicolinate + H2O <=> CoA + N-Succinyl-2-L-amino-6-oxoheptanedioate (R04365, EC 2.3.1.117). Catalysed by 2,3,4,5-tetrahydropyridine-2,6-dicarboxylate N-succinyltransferase: O3E_01045.
(6) N-Succinyl-2-L-amino-6-oxoheptanedioate <=> N-Succinyl-LL-2,6-diaminoheptanedioate. N-Succinyl-LL-2,6-diaminoheptanedioate + 2-Oxoglutarate <=> N-Succinyl-2-L-amino-6-oxoheptanedioate + L-Glutamate (R04475, EC 2.6.1.17). Catalysed by acetylornithine/N-succinyldiaminopimelate aminotransferase: O3E_01405.
(7) N-Succinyl-LL-2,6-diaminoheptanedioate <=> LL-2,6-Diaminoheptanedioate. N-Succinyl-LL-2,6-diaminoheptanedioate + H2O <=> Succinate + LL-2,6-Diaminoheptanedioate (R02734, EC 3.5.1.18). Catalysed by succinyl-diaminopimelate desuccinylase: O3E_01050.
(8) LL-2,6-Diaminoheptanedioate <=> meso-2,6-Diaminoheptanedioate. Reaction R02735. No gene is listed for this step.
(9) meso-2,6-Diaminoheptanedioate <=> L-Lysine. Reaction R00451. No gene is listed for this step.

[Pentose phosphate pathway, oxidative phase, glucose-6P => ribulose-5P (module M00006, partly present)]
(1) beta-D-Glucose 6-phosphate <=> D-Glucono-1,5-lactone 6-phosphate. beta-D-Glucose 6-phosphate + NADP+ <=> D-Glucono-1,5-lactone 6-phosphate + NADPH + H+ (R02736, EC 1.1.1.363, 1.1.1.49). Catalysed by glucose-6-phosphate 1-dehydrogenase: O3E_01230. Alternatively: beta-D-Glucose 6-phosphate + NAD+ <=> D-Glucono-1,5-lactone 6-phosphate + NADH + H+ (R10907, EC 1.1.1.363). Catalysed by glucose-6-phosphate 1-dehydrogenase: O3E_01230.
(2) D-Glucono-1,5-lactone 6-phosphate <=> 6-Phospho-D-gluconate. Reaction R02035. No gene is listed for this step.
(3) 6-Phospho-D-gluconate <=> D-Ribulose 5-phosphate. 6-Phospho-D-gluconate + NADP+ <=> D-Ribulose 5-phosphate + CO2 + NADPH + H+ (R01528, EC 1.1.1.44). Catalysed by 6-phosphogluconate dehydrogenase: O3E_00375. Alternatively: 6-Phospho-D-gluconate + NAD+ <=> D-Ribulose 5-phosphate + CO2 + NADH + H+ (R10221, EC 1.1.1.343). Catalysed by 6-phosphogluconate dehydrogenase: O3E_00375.

[Isoleucine biosynthesis, pyruvate => 2-oxobutanoate (module M00535, partly present)]
(1) Pyruvate <=> (R)-2-Methylmalate. Reaction R07399. No gene is listed for this step.
(2) (R)-2-Methylmalate <=> 2-Methylmaleate. (R)-2-Methylmalate <=> 2-Methylmaleate + H2O (R03896, EC 4.2.1.35). Catalysed by 3-isopropylmalate/(R)-2-methylmalate dehydratase large subunit: O3E_00925; 3-isopropylmalate/(R)-2-methylmalate dehydratase small subunit: O3E_00220.
(3) 2-Methylmaleate <=> D-erythro-3-Methylmalate. 2-Methylmaleate + H2O <=> D-erythro-3-Methylmalate (R03898, EC 4.2.1.35). Catalysed by 3-isopropylmalate/(R)-2-methylmalate dehydratase large subunit: O3E_00925; 3-isopropylmalate/(R)-2-methylmalate dehydratase small subunit: O3E_00220.
(4) D-erythro-3-Methylmalate <=> 2-Oxobutanoate. 2-Oxobutanoate + CO2 + NADH + H+ <=> D-erythro-3-Methylmalate + NAD+ (R00994, EC 1.1.1.85). Catalysed by 3-isopropylmalate dehydrogenase: O3E_00225.

[Lipoic acid biosynthesis, plants and bacteria, octanoyl-ACP => dihydrolipoyl-E2/H (module M00881, partly present)]
(1) Octanoyl-[acp] <=> [Lipoyl-carrier protein E2]-N6-octanoyl-L-lysine. Reaction R12427. No gene is listed for this step.
(2) [Lipoyl-carrier protein E2]-N6-octanoyl-L-lysine <=> Enzyme N6-(dihydrolipoyl)lysine. [Lipoyl-carrier protein E2]-N6-octanoyl-L-lysine + [Fe-S] cluster scaffold protein carrying a [4Fe-4S]2+ cluster + 2 S-Adenosyl-L-methionine + 2 Reduced [2Fe-2S] ferredoxin + 8 H+ <=> Enzyme N6-(dihydrolipoyl)lysine + [Fe-S] cluster scaffold protein + 2 Hydrogen sulfide + 4 Fe2+ + 2 L-Methionine + 2 5'-Deoxyadenosine + 2 Oxidized [2Fe-2S] ferredoxin (R12423, EC 2.8.1.8). Catalysed by lipoyl synthase: O3E_01345.
(3) From the substrate of step 1: Octanoyl-[acp] <=> [Glycine cleavage system H]-N6-octanoyl-L-lysine. Reaction R12428. No gene is listed for this step.
(4) [Glycine cleavage system H]-N6-octanoyl-L-lysine <=> Dihydrolipoylprotein. [Glycine cleavage system H]-N6-octanoyl-L-lysine + [Fe-S] cluster scaffold protein carrying a [4Fe-4S]2+ cluster + 2 S-Adenosyl-L-methionine + 2 Reduced [2Fe-2S] ferredoxin + 8 H+ <=> Dihydrolipoylprotein + [Fe-S] cluster scaffold protein + 2 Hydrogen sulfide + 4 Fe2+ + 2 L-Methionine + 2 5'-Deoxyadenosine + 2 Oxidized [2Fe-2S] ferredoxin (R12424, EC 2.8.1.8). Catalysed by lipoyl synthase: O3E_01345.

[Zeaxanthin biosynthesis, lycopene => beta-carotene => zeaxanthin (module M01045, partly present)]
(1) Lycopene <=> gamma-Carotene (R05341, EC 5.5.1.19). Catalysed by lycopene beta-cyclase: O3E_01515.
(2) gamma-Carotene <=> beta-Carotene (R03824, EC 5.5.1.19). Catalysed by lycopene beta-cyclase: O3E_01515.
(3) beta-Carotene => beta-Cryptoxanthin. Reaction R07558. No gene is listed for this step.
(4) beta-Cryptoxanthin => Zeaxanthin. Reaction R07559. No gene is listed for this step.

[Further reactions]
  alpha-D-Glucose <=> alpha-D-Glucose 6-phosphate. ATP + alpha-D-Glucose <=> ADP + alpha-D-Glucose 6-phosphate (R01786, EC 2.7.1.2). Catalysed by glucokinase: O3E_01235.
  L-Glutamate <=> L-Glutamyl-tRNA(Glu). tRNA(Glu) + L-Glutamate + ATP <=> L-Glutamyl-tRNA(Glu) + Diphosphate + AMP (R05578, EC 6.1.1.17). Catalysed by glutamyl-tRNA synthetase: O3E_00700.
  Glycine <=> Ammonia. Glycine + Tetrahydrofolate + NAD+ <=> 5,10-Methylenetetrahydrofolate + Ammonia + CO2 + NADH + H+ (R01221, EC 1.4.1.27). Catalysed by dihydrolipoyl dehydrogenase: O3E_00715.
  L-Homocysteine <=> L-Methionine. 5-Methyltetrahydropteroyltri-L-glutamate + L-Homocysteine <=> Tetrahydropteroyltri-L-glutamate + L-Methionine (R04405, EC 2.1.1.14). Catalysed by 5-methyltetrahydropteroyltriglutamate--homocysteine methyltransferase: O3E_01000.
  Enzyme N6-(dihydrolipoyl)lysine <=> Enzyme N6-(lipoyl)lysine. Enzyme N6-(dihydrolipoyl)lysine + NAD+ <=> Enzyme N6-(lipoyl)lysine + NADH + H+ (R07618, EC 1.8.1.4). Catalysed by dihydrolipoyl dehydrogenase: O3E_00715.
  N-Acetyl-L-glutamate 5-semialdehyde <=> N-Acetylornithine. N-Acetylornithine + 2-Oxoglutarate <=> N-Acetyl-L-glutamate 5-semialdehyde + L-Glutamate (R02283, EC 2.6.1.11). Catalysed by acetylornithine/N-succinyldiaminopimelate aminotransferase: O3E_01405.
  Anthraniloyl-CoA <=> 2-Methylquinolin-4-ol. Anthraniloyl-CoA + 2 Malonyl-CoA <=> 2-Methylquinolin-4-ol + 3 CO2 + 3 CoA (R12049, EC 2.3.1.-). Catalysed by acyl carrier protein: O3E_00945.
  Indoleglycerol phosphate <=> Indole. Indoleglycerol phosphate <=> Indole + D-Glyceraldehyde 3-phosphate (R02340, EC 4.2.1.20). Catalysed by tryptophan synthase alpha chain: trpA; tryptophan synthase beta chain: O3E_01380.
  5,10-Methylenetetrahydrofolate <=> 5-Methyltetrahydrofolate. 5-Methyltetrahydrofolate + NAD+ <=> 5,10-Methylenetetrahydrofolate + NADH + H+ (R07168, EC 1.5.1.54). Catalysed by methylenetetrahydrofolate reductase (NADH): O3E_01195.
  L-Glutamine <=> Carbamoyl phosphate. 2 ATP + L-Glutamine + HCO3- + H2O <=> 2 ADP + Orthophosphate + L-Glutamate + Carbamoyl phosphate (R00575, EC 6.3.5.5). Catalysed by carbamoyl-phosphate synthase large subunit: carB (O3E_01090); carbamoyl-phosphate synthase small subunit: O3E_01085.
  L-Threonine <=> 2-Oxobutanoate. L-Threonine <=> 2-Oxobutanoate + Ammonia (R00996, EC 4.3.1.19). Catalysed by threonine dehydratase: O3E_00130.
  Carbamoyl phosphate <=> L-Citrulline. Carbamoyl phosphate + L-Ornithine <=> Orthophosphate + L-Citrulline (R01398, EC 2.1.3.3). Catalysed by ornithine carbamoyltransferase: O3E_00205.
  L-Tyrosine <=> 3-(4-Hydroxyphenyl)pyruvate. L-Tyrosine + 2-Oxoglutarate <=> 3-(4-Hydroxyphenyl)pyruvate + L-Glutamate (R00734, EC 2.6.1.9). Catalysed by histidinol-phosphate aminotransferase: O3E_01595.
  L-Serine <=> Pyruvate. L-Serine <=> Pyruvate + Ammonia (R00220, EC 4.3.1.19). Catalysed by threonine dehydratase: O3E_00130.
  Dihydrolipoylprotein <=> Lipoylprotein. Dihydrolipoylprotein + NAD+ <=> Lipoylprotein + NADH + H+ (R03815, EC 1.8.1.4). Catalysed by dihydrolipoyl dehydrogenase: O3E_00715.
  delta-Carotene <=> alpha-Carotene (R06962, EC 5.5.1.19). Catalysed by lycopene beta-cyclase: O3E_01515.
  Chorismate <=> Prephenate (R01715, EC 5.4.99.5). Catalysed by chorismate mutase / prephenate dehydratase: O3E_00905.
  Prephenate <=> Phenylpyruvate. Prephenate <=> Phenylpyruvate + H2O + CO2 (R01373, EC 4.2.1.51). Catalysed by chorismate mutase / prephenate dehydratase: O3E_00905.
  Phenylpyruvate <=> L-Phenylalanine. L-Phenylalanine + 2-Oxoglutarate <=> Phenylpyruvate + L-Glutamate (R00694, EC 2.6.1.9). Catalysed by histidinol-phosphate aminotransferase: O3E_01595.
  L-Arogenate <=> L-Phenylalanine. L-Arogenate <=> L-Phenylalanine + H2O + CO2 (R00691, EC 4.2.1.51). Catalysed by chorismate mutase / prephenate dehydratase: O3E_00905.
  Ubiquinone + NADH + H+ => Ubiquinol + NAD+. Ubiquinone + NADH + H+ + 4 H+ <=> Ubiquinol + NAD+ + 4 H+ (R11945, EC 7.1.1.2). Catalysed by NADH-quinone oxidoreductase subunit A: O3E_00075; NADH-quinone oxidoreductase subunit B: O3E_00070; NADH-quinone oxidoreductase subunit E: O3E_00060; NADH-quinone oxidoreductase subunit F: O3E_00055; NADH-quinone oxidoreductase subunit G: O3E_00050; NADH-quinone oxidoreductase subunit H: O3E_00045; NADH-quinone oxidoreductase subunit I: O3E_00040; NADH-quinone oxidoreductase subunit J: O3E_00035; NADH-quinone oxidoreductase subunit K: O3E_00030; NADH-quinone oxidoreductase subunit L: O3E_00025; NADH-quinone oxidoreductase subunit M: O3E_00020; NADH-quinone oxidoreductase subunit N: O3E_00015; NADH-quinone oxidoreductase subunit C/D: O3E_00065.
  D-Ribose 5-phosphate <=> 5-Phospho-alpha-D-ribose 1-diphosphate. ATP + D-Ribose 5-phosphate <=> AMP + 5-Phospho-alpha-D-ribose 1-diphosphate (R01049, EC 2.7.6.1). Catalysed by ribose-phosphate pyrophosphokinase: O3E_01505.
  2-Oxoadipate <=> Glutaryl-CoA. 2-Oxoadipate + CoA + NAD+ <=> Glutaryl-CoA + CO2 + NADH + H+ (R01933, EC 1.2.1.-). Catalysed by dihydrolipoyl dehydrogenase: O3E_00715; 2-oxoglutarate dehydrogenase E2 component (dihydrolipoamide succinyltransferase): O3E_00710.
  L-Glutamate <=> L-Glutamine. L-Glutamine + H2O <=> L-Glutamate + Ammonia (R00256, EC 6.3.5.5). Catalysed by carbamoyl-phosphate synthase large subunit: carB; carbamoyl-phosphate synthase small subunit: O3E_01085.
  Pyruvate <=> Acetyl-CoA. Pyruvate + CoA + NAD+ <=> Acetyl-CoA + CO2 + NADH + H+ (R00209, EC 1.2.1.104). Catalysed by pyruvate dehydrogenase E1 component: aceE (O3E_00880); dihydrolipoyl dehydrogenase: O3E_00715; pyruvate dehydrogenase E2 component (dihydrolipoyllysine-residue acetyltransferase): O3E_00875.
  2-Oxoglutarate <=> Succinyl-CoA. 2-Oxoglutarate + CoA + NAD+ <=> Succinyl-CoA + CO2 + NADH + H+ (R08549, EC 1.2.1.105). Catalysed by 2-oxoglutarate dehydrogenase E1 component: O3E_00705; dihydrolipoyl dehydrogenase: O3E_00715; 2-oxoglutarate dehydrogenase E2 component (dihydrolipoamide succinyltransferase): O3E_00710.
  beta-D-Glucose <=> beta-D-Glucose 6-phosphate. ATP + beta-D-Glucose <=> ADP + beta-D-Glucose 6-phosphate (R01600, EC 2.7.1.2). Catalysed by glucokinase: O3E_01235.
  Heme <=> Heme O. Heme + H2O + trans,trans-Farnesyl diphosphate <=> Heme O + Diphosphate (R07411, EC 2.5.1.141). Catalysed by heme o synthase: O3E_00790.
  Links Ubiquinol and Ubiquinone. 2 Ubiquinol + Oxygen + 8 H+ <=> 2 Ubiquinone + 2 H2O + 8 H+ (R11335, EC 7.1.1.3). Catalysed by cytochrome o ubiquinol oxidase subunit II: O3E_00770; cytochrome o ubiquinol oxidase subunit I: O3E_00775.
  Indole <=> L-Tryptophan. L-Serine + Indole <=> L-Tryptophan + H2O (R00674, EC 4.2.1.20). Catalysed by tryptophan synthase alpha chain: trpA; tryptophan synthase beta chain: O3E_01380.
  Cardiolipin <=> Phosphatidylglycerol. 2 Phosphatidylglycerol <=> Cardiolipin + Glycerol (R07390, EC 2.7.8.-). Catalysed by cardiolipin synthase A/B: O3E_01310.
  D-Glucose 6-phosphate <=> D-Glucose. ATP + D-Glucose <=> ADP + D-Glucose 6-phosphate (R00299, EC 2.7.1.2). Catalysed by glucokinase: O3E_01235.
  Carbamate <=> Carbamoyl phosphate. ATP + Carbamate <=> ADP + Carbamoyl phosphate (R01395, EC 6.3.5.5). Catalysed by carbamoyl-phosphate synthase large subunit: carB; carbamoyl-phosphate synthase small subunit: O3E_01085.
  L-Selenocysteine <=> L-Alanine + Hydrogen selenide. L-Selenocysteine + Reduced acceptor <=> Hydrogen selenide + L-Alanine + Acceptor (R03599, EC 4.4.1.16). Catalysed by cysteine desulfurase / selenocysteine lyase: O3E_00335.
  Glutaminyl-tRNA <=> L-Glutamine. ATP + L-Glutamine + tRNA(Gln) <=> AMP + Diphosphate + Glutaminyl-tRNA (R03652, EC 6.1.1.18). Catalysed by glutaminyl-tRNA synthetase: O3E_01250.
  Glutaminyl-tRNA <=> L-Glutamyl-tRNA(Gln). Glutaminyl-tRNA + L-Glutamate + Orthophosphate + ADP <=> L-Glutamyl-tRNA(Gln) + L-Glutamine + ATP + H2O (R03905, EC 6.3.5.7). Catalysed by aspartyl-tRNA(Asn)/glutamyl-tRNA(Gln) amidotransferase subunit A: O3E_01535; aspartyl-tRNA(Asn)/glutamyl-tRNA(Gln) amidotransferase subunit B: O3E_01530.
  Selenohomocysteine <=> L-Selenomethionine. Selenohomocysteine + 5-Methyltetrahydropteroyltri-L-glutamate <=> L-Selenomethionine + Tetrahydropteroyltri-L-glutamate (R09365, EC 2.1.1.14). Catalysed by 5-methyltetrahydropteroyltriglutamate--homocysteine methyltransferase: O3E_01000.

[Other genes on the map]
  O3E_00165: F-type H+-transporting ATPase subunit a [K02108]
  O3E_00175: F-type H+-transporting ATPase subunit b [K02109]
  O3E_00170: F-type H+-transporting ATPase subunit c [K02110]
  O3E_00185: F-type H+/Na+-transporting ATPase subunit alpha [K02111; EC 7.1.2.2, 7.2.2.1]
  O3E_00195: F-type H+/Na+-transporting ATPase subunit beta [K02112; EC 7.1.2.2, 7.2.2.1]
  O3E_00180: F-type H+-transporting ATPase subunit delta [K02113]
  O3E_00200: F-type H+-transporting ATPase subunit epsilon [K02114]
  O3E_00190: F-type H+-transporting ATPase subunit gamma [K02115]
  O3E_00780: cytochrome o ubiquinol oxidase subunit III [K02299]
  O3E_00785: cytochrome o ubiquinol oxidase subunit IV [K02300]

[Modules complete in this genome]
  Shikimate pathway, phosphoenolpyruvate + erythrose-4P => chorismate (M00022)
  Tryptophan biosynthesis, chorismate => tryptophan (M00023)
  NADH:quinone oxidoreductase, prokaryotes (M00144)
  PRPP biosynthesis, ribose-5P => PRPP (M00005)
  Threonine biosynthesis, aspartate => homoserine => threonine (M00018)
  Lycopene biosynthesis, geranylgeranyl-PP => lycopene (M00097)
  Cytochrome o ubiquinol oxidase (M00417)
  F-type ATPase, prokaryotes and chloroplasts (M00157)
  Leucine biosynthesis, 2-oxoisovalerate => 2-oxoisocaproate (M00432)
  Pyruvate oxidation, pyruvate => acetyl-CoA (M00307)
